1196159.3 (emmamglass/PATHGENN): Glycine, serine and threonine metabolism
Organism: Listeria monocytogenes serotype 4b str. 81-0558
25 reactions and 34 genes.
The model file names no subsystems; reactions are grouped by the subsystem or pathway that their identifiers have in BiGG, VMH, KEGG or MetaCyc, so a group may be only a fragment of its pathway.
Identifiers like bsy:I653_06750 are KEGG genes, often of other species, which seem to stand in for this genome's matching genes.

reaction | equation | compartment | EC | gene rule | PMID
rxn30983_c: L-O-Phosphoserine phosphohydrolase | phosphoserine + H2O → Phosphate + L-Serine | cytosol | 3.1.3.3 | bsy:I653_06750 or obj:EIO64_02585 or paee:R70331_02005 or fpl:Ferp_0598 | -
rxn38130_c: 5,10-Methylenetetrahydrofolate:glycine hydroxymethyltransferase | L-Serine + Tetrahydrofolate ⇌ H2O + Glycine + 5-10-Methylenetetrahydrofolate | cytosol | 2.1.2.1 | lmf:LMOf2365_2512 or rgl:CS053_14505 | -
rxn38981_c: Rxn0-5234.M.Chlamyexp.L-Allo-Threonine | L-Allothreonine ⇌ Acetaldehyde + Glycine | cytosol | 4.1.2.48, 4.1.2.49, 4.1.2.5 | lcp:LC55x_3629 | -
rxn35214_c: Threonine Aldolase | L-Threonine ⇌ Glycine + Acetaldehyde | cytosol | 4.1.2.5 | lcp:LC55x_3629 | -
rxn30384_c: Glycine-Cleavage Complex (Lipoylprotein), Mitochondrial | Lipoylprotein + Glycine + H+ ⇌ S-Aminomethyldihydrolipoylprotein + CO2 | cytosol | 1.4.4.2 | lmog:BN389_13740 or lmf:LMOf2365_1366 | -
rxn06600_c: S-Aminomethyldihydrolipoylprotein:(6S)-Tetrahydrofolate Aminomethyltransferase (Ammonia-Forming) | Tetrahydrofolate + S-Aminomethyldihydrolipoylprotein ⇌ NH3 + 5-10-Methylenetetrahydrofolate + Dihydrolipolprotein | cytosol | 2.1.2.10 | lmf:LMOf2365_1365 | -
rxn30386_c: dihydrolipoylprotein:NAD+ oxidoreductase | Dihydrolipolprotein + NAD ⇌ NADH + H+ + Lipoylprotein | cytosol | 1.8.1.4 | lmoe:BN418_1273 or lmf:LMOf2365_1388 | -
rxn05909_c: L-Serine Hydro-Lyase (Adding Hydrogen Sulfide, L-Cysteine-Forming) | L-Serine + H+ + H2S ⇌ H2O + L-Cysteine | cytosol | 4.2.1.22 | pbf:CFX0092_A0187 | -
rxn30635_c: CYSTATHIONINE-BETA-SYNTHASE-RXN | L-Serine + Homocysteine ⇌ H2O + (2R)-2-azaniumyl-4-{[(2R)-2-azaniumyl-2-carboxylatoethyl]sulfanyl}butanoate | cytosol | 4.2.1.22 | pbf:CFX0092_A0187 | -
rxn32961_c: L-Serine Ammonia-Lyase | L-Serine → NH3 + Pyruvate | cytosol | 4.2.1.13, 4.3.1.17, 4.3.1.19 | lmf:LMOf2365_2014 or lmn:LM5578_2015 or lmf:LMOf2365_1840 | -
rxn33994_c: Tryptophan Synthase | L-Serine + Indoleglycerol phosphate ⇌ H2O + L-Tryptophan + Glyceraldehyde3-phosphate | cytosol | 4.2.1.20 | lmf:LMOf2365_1650 or lmf:LMOf2365_1649 | -
rxn27724_c: Aspartate Kinase | ATP + L-Aspartate ⇌ ADP + 4-Phospho-L-aspartate | cytosol | 2.7.2.4 | lmf:LMOf2365_2345 or lmf:LMOf2365_1244 or lmf:LMOf2365_1455 | -
rxn33374_c: Aspartate-Semialdehyde Dehydrogenase | 4-Phospho-L-aspartate + NADPH + H+ ⇌ L-Aspartate4-semialdehyde + NADP + Phosphate | cytosol | 1.2.1.11 | kci:CKCE_0405 or lmf:LMOf2365_1456 | -
rxn27933_c: Homoserine Dehydrogenase | NAD + L-Homoserine ⇌ NADH + H+ + L-Aspartate4-semialdehyde | cytosol | 1.1.1.3 | lmf:LMOf2365_2520 | -
rxn27932_c: Homoserine Dehydrogenase | NADP + L-Homoserine ⇌ NADPH + H+ + L-Aspartate4-semialdehyde | cytosol | 1.1.1.3 | lmf:LMOf2365_2520 | -
rxn31801_c: Phosphoglycerate Dehydrogenase | NAD + 3-Phosphoglycerate ⇌ 3-Phosphonooxypyruvate + NADH + H+ | cytosol | 1.1.1.95 | lmc:Lm4b_02797 or pft:JBW_04032 | -
rxn20630_c: 3Php Transaminase | 2-Oxoglutarate + phosphoserine ⇌ L-Glutamate + 3-Phosphonooxypyruvate | cytosol | 2.6.1.52 | lmf:LMOf2365_2816 | -
rxn01142_c: Creatine amidinohydrolase | Creatine + H2O → Urea + Sarcosine | cytosol | 3.5.3.3 | mamo:A6B35_32655 or sace:GIY23_15095 | -
rxn16642_c: N2-acetyl-L-2,4-diaminobutanoate amidohydrolase | (2S)-2-acetamido-4-aminobutanoate + H2O ⇌ L-2,4-Diaminobutyrate + Acetate | cytosol | 3.5.1.-, 3.5.1.125 | daa:AKL17_0185 | -
rxn27728_c: Betaine-Aldehyde Dehydrogenase | Betaine aldehyde + H2O + NAD ⇌ BET + NADH + 2 H+ | cytosol | 1.2.1.8 | apra:G3A50_06285 | -
rxn33145_c: P-Cumic Alcohol:Nadp+ Oxidoreductase | H2O + NADP + Betaine aldehyde ⇌ NADPH + 2 H+ + BET | cytosol | 1.2.1.8 | apra:G3A50_06285 | -
rxn27943_c: D-Glycerate Dehydrogenase | NAD + Glycerate ⇌ NADH + H+ + Hydroxypyruvate | cytosol | 1.1.1.26, 1.1.1.29, 1.1.1.81 | lmf:LMOf2365_0095 | -
rxn38153_c: ATP:L-homoserine O-phosphotransferase | ATP + L-Homoserine → ADP + H+ + O-Phospho-L-homoserine | cytosol | 2.7.1.39 | lmf:LMOf2365_2518 | -
rxn31088_c: O-Phospho-L-homoserine phospho-lyase (adding water) | O-Phospho-L-homoserine + H2O → Phosphate + L-Threonine | cytosol | 4.2.3.1, 4.2.99.2 | lmf:LMOf2365_2519 | -
rxn30143_c: L-serine dehydratase | L-Threonine → NH3 + 2-Oxobutyrate | cytosol | 4.3.1.19 | lmf:LMOf2365_2014 | -